Glycine, serine, alanine, and threonine metabolism in Comamonas testosteroni S44
Subsystem of AGORA2 Comamonas testosteroni S44, a genome-scale metabolic model of Comamonas testosteroni S44, version 2.01. It holds 21 reactions and 31 genes.

- L-aspartate + ATP → 4-Phospho-L-aspartate + ADP in the cytosol. aspartate kinase, irreversible, encoded by 563045.3.4704.peg.
- L-Aspartate 4-semialdehyde + Nicotinamide adenine dinucleotide phosphate + hydrogenphosphate ⇌ 4-Phospho-L-aspartate + proton + Nicotinamide adenine dinucleotide phosphate - reduced in the cytosol. aspartate-semialdehyde dehydrogenase (EC 1.2.1.11), encoded by 563045.3.1552_2.peg.
- Choline sulfate + Water → Choline + proton + sulfate in the cytosol. Choline sulfate sulfohydrolase (EC 3.1.6.6), encoded by CTS44_RS06665.
- Choline + Nicotinamide adenine dinucleotide → betaine aldehyde + proton + Nicotinamide adenine dinucleotide - reduced in the cytosol. choline dehydrogenase (EC 1.1.1.-, 1.1.1.1), encoded by CTS44_RS19040 or CTS44_RS22590 or CTS44_RS24670.
- proton + 3-hydroxypyruvate + Nicotinamide adenine dinucleotide - reduced ⇌ D-glycerate + Nicotinamide adenine dinucleotide in the cytosol. glycerate dehydrogenase (EC 1.1.1.29), encoded by CTS44_RS16415.
- proton + 3-hydroxypyruvate + Nicotinamide adenine dinucleotide phosphate - reduced ⇌ D-glycerate + Nicotinamide adenine dinucleotide phosphate in the cytosol. Glycerate dehydrogenase (NADP) (EC 1.1.1.79, 1.1.1.81), encoded by CTS44_RS16415.
- L-homoserine + Nicotinamide adenine dinucleotide ⇌ L-Aspartate 4-semialdehyde + proton + Nicotinamide adenine dinucleotide - reduced in the cytosol. homoserine dehydrogenase (NADH) (EC 1.1.1.3), encoded by 563045.3.1572.peg.
- L-homoserine + Nicotinamide adenine dinucleotide phosphate ⇌ L-Aspartate 4-semialdehyde + proton + Nicotinamide adenine dinucleotide phosphate - reduced in the cytosol. homoserine dehydrogenase (NADPH) (EC 1.1.1.3), encoded by 563045.3.1572.peg.
- ATP + L-homoserine → ADP + proton + O-phosphonato-L-homoserine(2-) in the cytosol. homoserine kinase (EC 2.7.1.39), encoded by 563045.3.3348_6.peg.
- Water + O-phosphonato-L-homoserine(2-) → hydrogenphosphate + L-threonine in the cytosol. Threonine Synthase (EC 4.2.3.1), encoded by 563045.3.1574.peg.
- Nicotinamide adenine dinucleotide + L-threonine → L-2-amino-3-oxobutanoic acid + proton + Nicotinamide adenine dinucleotide - reduced in the cytosol. L-threonine dehydrogenase (EC 1.1.1.103), encoded by 563045.3.4161.peg.
- L-threonine → 2-Oxobutanoate + Ammonium in the cytosol. L-Threonine Deaminase (EC 4.3.1.19), encoded by 563045.3.1979_1.peg or 563045.3.477_3.peg or 563045.3.871_2.peg.
- 3-Phospho-D-glycerate + Nicotinamide adenine dinucleotide ⇌ 3-phosphonatooxypyruvate(3-) + proton + Nicotinamide adenine dinucleotide - reduced in the cytosol. 3-Phospho-D-glycerateNAD+ 2-oxidoreductase (EC 1.1.1.95), encoded by 563045.3.1287.peg or 563045.3.324.peg or 563045.3.335.peg or 563045.3.3537.peg or 563045.3.404.peg or 563045.3.4558.peg or 563045.3.4583.peg or 563045.3.922.peg.
- 3-phosphonatooxypyruvate(3-) + L-glutamate → 2-Oxoglutarate + O-Phospho-L-serine in the cytosol. Phosphoserine Transaminase (EC 2.6.1.52), encoded by 563045.3.3288_2.peg.
- Water + O-Phospho-L-serine → hydrogenphosphate + L-serine in the cytosol. Phosphoserine Phosphatase (L-Serine) (EC 3.1.3.3), encoded by 563045.3.4525_4.peg or 563045.3.4758_4.peg.
- L-serine + 5,6,7,8-Tetrahydrofolate ⇌ Glycine + Water + 5,10-Methylenetetrahydrofolate in the cytosol. Glycine Hydroxymethyltransferase, Reversible (EC 2.1.2.1), encoded by 563045.3.1326.peg.
- Glycine + proton + Lipoylprotein → S-Aminomethyldihydrolipoylprotein + Carbon dioxide in the cytosol. glycine-cleavage complex (EC 1.4.4.2), encoded by CTS44_RS14760.
- S-Aminomethyldihydrolipoylprotein + 5,6,7,8-Tetrahydrofolate → Dihydrolipolprotein + 5,10-Methylenetetrahydrofolate + Ammonium in the cytosol. glycine cleavage complex (EC 2.1.2.10), encoded by CTS44_RS14770 and CTS44_RS14775.
- Dihydrolipolprotein + Nicotinamide adenine dinucleotide → proton + Lipoylprotein + Nicotinamide adenine dinucleotide - reduced in the cytosol. glycine-cleavage complex (EC 1.8.1.4), encoded by (CTS44_RS14760 and CTS44_RS14770) or (CTS44_RS14770 and unknown genes.
- Water + O2 + Sarcosine → formaldehyde + Glycine + Hydrogen peroxide in the cytosol. sarcosine oxidase (EC 1.5.3.1), encoded by unknown gene and CTS44_RS08640.
- D-serine → Ammonium + Pyruvate in the cytosol. d_Serine deaminase (EC 4.3.1.18), encoded by CTS44_RS18675.

Genes: 563045.3.1552_2.peg, 563045.3.4704.peg, CTS44_RS19040, CTS44_RS22590, CTS44_RS24670, CTS44_RS06665, CTS44_RS14760, CTS44_RS14770, CTS44_RS14775, 563045.3.1326.peg, CTS44_RS16415, 563045.3.1572.peg, 563045.3.3348_6.peg, 563045.3.1287.peg, 563045.3.324.peg, 563045.3.335.peg, 563045.3.3537.peg, 563045.3.404.peg, 563045.3.4558.peg, 563045.3.4583.peg, 563045.3.922.peg, 563045.3.3288_2.peg, 563045.3.4525_4.peg, 563045.3.4758_4.peg, CTS44_RS08640, CTS44_RS18675, 563045.3.4161.peg, 563045.3.1979_1.peg, 563045.3.477_3.peg, 563045.3.871_2.peg, 563045.3.1574.peg